One subsystem of EMBL GEMs Stenotrophomonas maltophilia K279a, a genome-scale metabolic model of Stenotrophomonas maltophilia K279a: 4 reactions and 6 genes.
The model file names no subsystems; reactions are grouped by the subsystem or pathway that their identifiers have in BiGG, VMH, KEGG or MetaCyc, so a group may be only a fragment of its pathway.

- ATP + L-Glutamate + Ammonium → ADP + L-Glutamine + H+ + Phosphate in the cytosol. Glutamine synthetase (EC 6.3.1.2), encoded by glnA [WP_005407550_1] or K7574_RS07080 [WP_005408818_1].
- 2-Oxoglutarate + L-Glutamine + H+ + Nicotinamide adenine dinucleotide phosphate - reduced → 2 L-Glutamate + Nicotinamide adenine dinucleotide phosphate in the cytosol. Glutamate synthase (NADPH) (EC 1.4.1.13), encoded by WP_012478696.1 and WP_012478697.1.
- L-Glutamate + H+ → 4-Aminobutanoate + CO2 in the cytosol. Glutamate Decarboxylase (EC 4.1.1.15), encoded by WP_005411370.1.
- L-Glutamate + H2O + Nicotinamide adenine dinucleotide → 2-Oxoglutarate + H+ + Nicotinamide adenine dinucleotide - reduced + Ammonium in the cytosol. Glutamate dehydrogenase  NAD (EC 1.4.1.4), encoded by WP_044570577.1.

Subsystem: Glutamate metabolism